Two-component system - Wolbachia endosymbiont of Drosophila willistoni
KEGG pathway wenw02020
Organism: Wolbachia endosymbiont of Drosophila willistoni (Prokaryotes > Bacteria > Alphaproteobacteria > Wolbachia)
Genes are placed on KEGG's reference pathway by orthology. The organism may not use every step.
Only part of this genome's gene assignments is listed here.
Class: Environmental Information Processing > Signal transduction

Two-component signal transduction systems enable bacteria to sense, respond, and adapt to changes in their environment or in their intracellular state. Each two-component system consists of a sensor protein-histidine kinase (HK) and a response regulator (RR). In the prototypical two-component pathway, the sensor HK phosphorylates its own conserved His residue in response to a signal(s) in the environment. Subsequently, the phosphoryl group of HK is transferred onto a specific Asp residue on the RR. The activated RR can then effect changes in cellular physiology, often by regulating gene expression. Two-component pathways thus often enable cells to sense and respond to stimuli by inducing changes in transcription.

Genes:
  petA (ABL518_01395): ubiquinol-cytochrome c reductase iron-sulfur subunit [K00411; EC 7.1.1.8]
  cydB (ABL518_05635): cytochrome bd ubiquinol oxidase subunit II [K00426; EC 7.1.1.7]
  dnaA (ABL518_02000): chromosomal replication initiator protein [K02313]
  ABL518_01805: HAMP domain-containing sensor histidine kinase [K07716; EC 2.7.13.3]
